palmitate biosynthesis I (type I fatty acid synthase) in an organism or community that the file does not name
Subsystem of GCA_051201525.1 (dienerlab/2026_strain_course), a genome-scale metabolic model of an organism or community that the file does not name. It holds 35 reactions and 6 genes.

- H+ + NADH + But-2-enoyl-[acyl-carrier protein] => NAD + Butyryl-ACP in the cytosol. Butyryl-[acyl-carrier protein]:malonyl-CoA C-acyltransferase(decarboxylating, oxoacyl- and enoyl-reducing) (EC 1.3.1.9), encoded by CP170812_1_1158.
- H+ + Butyryl-ACP + Malonyl-acyl-carrierprotein- => CO2 + 3-Oxohexanoyl-[acp] + ACP in the cytosol. butyryl-[acyl-carrier protein]:malonyl-[acyl-carrier-protein] C-acyltransferase (decarboxylating) (EC 2.3.1.179, 2.3.1.41), encoded by CP170812_1_1157 or CP170812_1_1162.
- NADP + D-3-Hydroxyhexanoyl-[acp] <=> H+ + NADPH + 3-Oxohexanoyl-[acp] in the cytosol. (3R)-3-Hydroxyhexanoyl-[acyl-carrier-protein]:NADP+ oxidoreductase (EC 1.1.1.100), no gene assigned.
- Acetyl-CoA + ACP <=> CoA + Acetyl-ACP in the cytosol. acetyl-CoA:[acyl-carrier-protein] S-acetyltransferase (EC 2.3.1.180), encoded by CP170812_1_1157.
- H+ + Malonyl-acyl-carrierprotein- + Acetyl-ACP => CO2 + Acetoacetyl-ACP + ACP in the cytosol. Acyl-[acyl-carrier-protein]:malonyl-[acyl-carrier-protein] C-acyltransferase (decarboxylating) (EC 2.3.1.179, 2.3.1.41), encoded by CP170812_1_1157 or CP170812_1_1162.
- NADP + (R)-3-Hydroxybutanoyl-[acyl-carrier protein] <=> H+ + NADPH + Acetoacetyl-ACP in the cytosol. (3R)-3-Hydroxybutanoyl-[acyl-carrier protein]:NADP+ oxidoreductase (EC 1.1.1.100), no gene assigned.
- Malonyl-CoA + ACP => CoA + Malonyl-acyl-carrierprotein- in the cytosol. Malonyl-CoA:[acyl-carrier-protein] S-malonyltransferase (EC 2.3.1.39), encoded by CP170812_1_1160.
- H+ + Octanoyl-ACP + Malonyl-acyl-carrierprotein- => CO2 + 3-oxodecanoyl-acp + ACP in the cytosol. Octanoyl-[acyl-carrier protein]:malonyl-[acyl-carrier-protein] C-acyltransferase (decarboxylating) (EC 2.3.1.179, 2.3.1.41), encoded by CP170812_1_1157 or CP170812_1_1162.
- H+ + NADPH + 3-oxodecanoyl-acp => NADP + (R)-3-Hydroxydecanoyl-[acyl-carrier protein] in the cytosol. (3R)-3-Hydroxydecanoyl-[acyl-carrier-protein]:NADP+ oxidoreductase (EC 1.1.1.100), no gene assigned.
- (R)-3-Hydroxydecanoyl-[acyl-carrier protein] <=> H2O + (2E)-Decenoyl-[acp] in the cytosol. (3R)-3-Hydroxybutanoyl-[acyl-carrier-protein] hydro-lyase (EC 4.2.1.59), no gene assigned.
- H+ + NADH + (2E)-Decenoyl-[acp] => NAD + Decanoyl-ACP in the cytosol. Decanoyl-[acyl-carrier protein]:malonyl-CoA C-acyltransferase(decarboxylating, oxoacyl- and enoyl-reducing) (EC 1.3.1.9), encoded by CP170812_1_1158.
- H+ + Decanoyl-ACP + Malonyl-acyl-carrierprotein- => CO2 + 3-oxododecanoyl-acp + ACP in the cytosol. Decanoyl-[acyl-carrier protein]:malonyl-[acyl-carrier-protein] C-acyltransferase (decarboxylating) (EC 2.3.1.179, 2.3.1.41), encoded by CP170812_1_1157 or CP170812_1_1162.
- NADP + D-3-Hydroxydodecanoyl-[acp] <=> H+ + NADPH + 3-oxododecanoyl-acp in the cytosol. (3R)-3-Hydroxydodecanoyl-[acyl-carrier-protein]:NADP+ oxidoreductase (EC 1.1.1.100), no gene assigned.
- H+ + NADPH + (2E)-Decenoyl-[acp] => NADP + Decanoyl-ACP in the cytosol. Decanoyl-[acyl-carrier protein]:malonyl-CoA C-acyltransferase(decarboxylating, oxoacyl- and enoyl-reducing and thioester-hydrolysing) (EC 1.3.1.10, 1.3.1.104, 1.3.1.39), encoded by CP170812_1_1158.
- H+ + Myristoyl-ACP + Malonyl-acyl-carrierprotein- => CO2 + 3-oxohexadecanoyl-acp + ACP in the cytosol. Tetradecanoyl-[acyl-carrier protein]:malonyl-[acyl-carrier-protein] C-acyltransferase (decarboxylating) (EC 2.3.1.179, 2.3.1.41), encoded by CP170812_1_1157 or CP170812_1_1162.
- NADP + R-3-hydroxypalmitoyl-acyl-carrierprotein- <=> H+ + NADPH + 3-oxohexadecanoyl-acp in the cytosol. (3R)-3-Hydroxypalmitoyl-[acyl-carrier-protein]:NADP+ oxidoreductase (EC 1.1.1.100), no gene assigned.
- H+ + Dodecanoyl-ACP + Malonyl-acyl-carrierprotein- => CO2 + 3-oxotetradecanoyl-acp + ACP in the cytosol. dodecanoyl-[acyl-carrier-protein]:malonyl-[acyl-carrier-protein] C-acyltransferase (decarboxylating) (EC 2.3.1.179, 2.3.1.41), encoded by CP170812_1_1157 or CP170812_1_1162.
- NADP + HMA <=> H+ + NADPH + 3-oxotetradecanoyl-acp in the cytosol. (3R)-3-Hydroxytetradecanoyl-[acyl-carrier-protein]:NADP+ oxidoreductase (EC 1.1.1.100), no gene assigned.
- H+ + Hexanoyl-ACP + Malonyl-acyl-carrierprotein- => CO2 + 3-oxooctanoyl-acp + ACP in the cytosol. hexanoyl-[acyl-carrier protein]:malonyl-[acyl-carrier-protein] C-acyltransferase (decarboxylating) (EC 2.3.1.179, 2.3.1.41), encoded by CP170812_1_1157 or CP170812_1_1162.
- NADP + (R)-3-Hydroxyoctanoyl-[acyl-carrier protein] <=> H+ + NADPH + 3-oxooctanoyl-acp in the cytosol. (3R)-3-Hydroxyoctanoyl-[acyl-carrier-protein]:NADP+ oxidoreductase (EC 1.1.1.100), no gene assigned.
- H+ + NADH + (2E)-Dodecenoyl-[acp] => NAD + Dodecanoyl-ACP in the cytosol. Dodecanoyl-[acyl-carrier protein]:malonyl-CoA C-acyltransferase(decarboxylating, oxoacyl- and enoyl-reducing) (EC 1.3.1.9), encoded by CP170812_1_1158.
- H2O + Dodecanoyl-ACP => H+ + ACP + ddca in the cytosol. Dodecanoyl-[acyl-carrier-protein] hydrolase (EC 3.1.2.21), encoded by CP170812_1_1503 or CP170812_1_802.
- D-3-Hydroxyhexanoyl-[acp] <=> H2O + (2E)-Hexenoyl-[acp] in the cytosol. (3R)-3-Hydroxybutanoyl-[acyl-carrier-protein] hydro-lyase (EC 4.2.1.59), no gene assigned.
- H+ + NADH + (2E)-Hexenoyl-[acp] => NAD + Hexanoyl-ACP in the cytosol. Hexanoyl-[acyl-carrier protein]:malonyl-CoA C-acyltransferase(decarboxylating, oxoacyl- and enoyl-reducing) (EC 1.3.1.9), encoded by CP170812_1_1158.
- H+ + NADPH + (2E)-Hexenoyl-[acp] => NADP + Hexanoyl-ACP in the cytosol. Hexanoyl-[acyl-carrier protein]:oxoacyl- and enoyl-reducing and thioester-hydrolysing) (EC 1.3.1.10, 1.3.1.104, 1.3.1.39), encoded by CP170812_1_1158.
- R-3-hydroxypalmitoyl-acyl-carrierprotein- <=> H2O + (2E)-Hexadecenoyl-[acp] in the cytosol. (3R)-3-Hydroxypalmitoyl-[acyl-carrier-protein] hydro-lyase (EC 4.2.1.59), no gene assigned.
- H+ + NADH + (2E)-Hexadecenoyl-[acp] => NAD + hexadecanoyl-acp in the cytosol. Hexadecanoyl-[acyl-carrier protein]:malonyl-CoA C-acyltransferase(decarboxylating, oxoacyl- and enoyl-reducing) (EC 1.3.1.9), encoded by CP170812_1_1158.
- H+ + NADPH + (2E)-Hexadecenoyl-[acp] => NADP + hexadecanoyl-acp in the cytosol. Hexadecanoyl-[acyl-carrier protein:malonyl-CoA C-acyltransferase(decarboxylating, oxoacyl- and enoyl-reducing and thioester-hydrolysing) (EC 1.3.1.10, 1.3.1.104, 1.3.1.39), encoded by CP170812_1_1158.
- (R)-3-Hydroxyoctanoyl-[acyl-carrier protein] => H2O + (2E)-Octenoyl-[acp] in the cytosol. (3R)-3-Hydroxybutanoyl-[acyl-carrier-protein] hydro-lyase (EC 4.2.1.59), no gene assigned.
- H+ + NADH + (2E)-Octenoyl-[acp] => NAD + Octanoyl-ACP in the cytosol. Octanoyl-[acyl-carrier protein]:malonyl-CoA C-acyltransferase(decarboxylating, oxoacyl- and enoyl-reducing) (EC 1.3.1.9), encoded by CP170812_1_1158.
- H+ + NADPH + (2E)-Octenoyl-[acp] => NADP + Octanoyl-ACP in the cytosol. Octanoyl-[acyl-carrier protein]:malonyl-CoA C-acyltransferase(decarboxylating, oxoacyl- and enoyl-reducing and thioester-hydrolysing) (EC 1.3.1.10, 1.3.1.104, 1.3.1.39), encoded by CP170812_1_1158.
- HMA <=> H2O + (2E)-Tetradecenoyl-[acp] in the cytosol. (3R)-3-Hydroxypalmitoyl-[acyl-carrier-protein] hydro-lyase (EC 4.2.1.59), no gene assigned.
- H+ + NADH + (2E)-Tetradecenoyl-[acp] => NAD + Myristoyl-ACP in the cytosol. Tetradecanoyl-[acyl-carrier protein]:malonyl-CoA C-acyltransferase(decarboxylating, oxoacyl- and enoyl-reducing) (EC 1.3.1.9), encoded by CP170812_1_1158.
- H+ + NADPH + (2E)-Tetradecenoyl-[acp] => NADP + Myristoyl-ACP in the cytosol. Tetradecanoyl-[acyl-carrier protein]:malonyl-CoA C-acyltransferase(decarboxylating, oxoacyl- and enoyl-reducing and thioester-hydrolysing) (EC 1.3.1.10, 1.3.1.104, 1.3.1.39), encoded by CP170812_1_1158.
- H+ + NADPH + (2E)-Dodecenoyl-[acp] => NADP + Dodecanoyl-ACP in the cytosol. Dodecanoyl-[acyl-carrier protein]: malonyl-CoA C-acyltransferase(decarboxylating, oxoacyl- and enoyl-reducing and thioester-hydrolysing) (EC 1.3.1.10, 1.3.1.104, 1.3.1.39), encoded by CP170812_1_1158.

Genes: CP170812_1_1158, CP170812_1_1157, CP170812_1_1162, CP170812_1_1160, CP170812_1_1503, CP170812_1_802